Vitamin B6 metabolism in Bifidobacterium pseudocatenulatum IPLA36007
Subsystem of AGORA2 Bifidobacterium pseudocatenulatum IPLA36007, a genome-scale metabolic model of Bifidobacterium pseudocatenulatum IPLA36007, version 2.01. It holds 7 reactions and 6 genes.

1. Erythrose 4-phosphate dehydrogenase, EC 1.2.1.72
   D-Erythrose 4-phosphate + H2O + NAD+ ⇌ 4-Phospho-D-erythronate + 2 H+ + NADH  (cytosol)
   Genes: AW18_RS08790

2. Pyridoxine biosynthesis glutamine amidotransferase, EC 2.4.2.-
   Glyceraldehyde 3-phosphate + L-glutamine + D-ribulose 5-phosphate(2-) → L-glutamate + 3 H2O + H+ + phosphate + Pyridoxal 5-phosphate  (cytosol)
   Genes: AW18_RS09360 or AW18_RS01935

3. O-Phospho-4-hydroxy-L-threonine:2-oxoglutarate aminotransferase, EC 2.6.1.52
   L-glutamate + 2-Oxo-3-hydroxy-4-phosphobutanoate ⇌ 2-Oxoglutarate + O-Phospho-4-hydroxy-L-threonine  (cytosol)
   Genes: AW18_RS05025

4. 4-Hydroxy-L-threonine synthase, EC 4.2.3.1
   H2O + O-Phospho-4-hydroxy-L-threonine → 4-Hydroxy-L-threonine + phosphate  (cytosol)
   Genes: AW18_RS01005

5. Pyridoxamine Kinase, EC 2.7.1.35
   ATP + Pyridoxamine → ADP + H+ + Pyridoxamine 5-phosphate  (cytosol)
   Genes: AW18_RS06560

6. Pyridoxal Kinase, EC 2.7.1.35
   ATP + Pyridoxal → ADP + H+ + Pyridoxal 5-phosphate  (cytosol)
   Genes: AW18_RS06560

7. Pyridoxine Kinase, EC 2.7.1.35
   ATP + Pyridoxine → ADP + H+ + Pyridoxine 5-phosphate  (cytosol)
   Genes: AW18_RS06560

Genes: AW18_RS01005, AW18_RS08790, AW18_RS05025, AW18_RS09360, AW18_RS01935, AW18_RS06560